One subsystem of P3_G8 (Mvgnu/glyclact), a genome-scale metabolic model of an organism or community that the file does not name: 81 reactions and 1 gene.
The model file names no subsystems; reactions are grouped by the subsystem or pathway that their identifiers have in BiGG, VMH, KEGG or MetaCyc, so a group may be only a fragment of its pathway.

- 2,5-diketo-D-gluconate [extracellular space] ⇌ 2,5-diketo-D-gluconate [periplasm]. 2 5 diketo D gluconate transport via diffusion  extracellular to periplasm, no gene assigned.
- 2-Dehydro-D-gluconate [extracellular space] ⇌ 2-Dehydro-D-gluconate [periplasm]. Ketogluconate transport via diffusion  extracellular to periplasm, no gene assigned. MetaNetX MNXR94791.
- 3-Methylbutanoic acid [extracellular space] ⇌ 3-Methylbutanoic acid [periplasm]. 3-methylbutanoic acid transport via diffusion (extracellular to periplasm), no gene assigned. MetaNetX MNXR94918.
- 3-Oxoadipate [extracellular space] ⇌ 3-Oxoadipate [periplasm]. 3OXOADPt LPAREN ex RPAREN, no gene assigned. MetaNetX MNXR94968.
- 3,4-Dihydroxybenzoate [extracellular space] ⇌ 3,4-Dihydroxybenzoate [periplasm]. Protocatechuate outher membrane transport, no gene assigned. MetaNetX MNXR94985.
- 4-Hydroxybenzoate [extracellular space] ⇌ 4-Hydroxybenzoate [periplasm]. 4-Hydroxybenzoate transport (extracellular), no gene assigned. MetaNetX MNXR95013.
- 4 Hydroxypentanoate [extracellular space] ⇌ 4 Hydroxypentanoate [periplasm]. 4 Hydroxypentanoate transport via diffusion, no gene assigned.
- 4 Oxopentanoate [extracellular space] ⇌ 4 Oxopentanoate [periplasm]. 4 Oxopentanoate transport via diffusion, no gene assigned.
- 5-Aminopentanoate [extracellular space] ⇌ 5-Aminopentanoate [periplasm]. D amino valeric acid transport via diffusion  extracellular to periplasm, no gene assigned.
- 6 acetylthiohexanoic acid [extracellular space] → 6 acetylthiohexanoic acid [periplasm]. 6 acetylthiohexanoic acid transport via diffusion  extracellular to periplasm, no gene assigned.
- Adenosine [extracellular space] ⇌ Adenosine [periplasm]. Adenosine transport via diffusion (extracellular to periplasm), no gene assigned. MetaNetX MNXR95460.
- L alaninylhistidine [extracellular space] ⇌ L alaninylhistidine [periplasm]. L Alaninylhistidine transport via diffusion  extracellular to periplasm, no gene assigned.
- L alaninylleucine [extracellular space] ⇌ L alaninylleucine [periplasm]. L Alaninylleucine transport via diffusion  extracellular to periplasm, no gene assigned.
- L alaninylthreonine [extracellular space] ⇌ L alaninylthreonine [periplasm]. L Alaninylthreonine transport via diffusion  extracellular to periplasm, no gene assigned.
- L alaninyltryptophan [extracellular space] ⇌ L alaninyltryptophan [periplasm]. L Alaninyltryptophan transport via diffusion  extracellular to periplasm, no gene assigned.
- Ampicillin [extracellular space] ⇌ Ampicillin [periplasm]. Ampicilin transport  extracellular, no gene assigned.
- Arsenate [extracellular space] ⇌ Arsenate [periplasm]. Arsenate transporter (extracellular to periplasm), no gene assigned. MetaNetX MNXR96076.
- Biliverdin cytosol [extracellular space] ⇌ Biliverdin cytosol [periplasm]. Biliverdin transport via diffusion  extracellular to periplasm, no gene assigned.
- Benzoate [extracellular space] ⇌ Benzoate [periplasm]. Benzoate transport via diffusion (extracellular to periplasm), no gene assigned. Rhea 32811, 32812; MetaNetX MNXR96370.
- L-Carnosine [extracellular space] ⇌ L-Carnosine [periplasm]. L Carnosine transport via diffusion  extracellular to periplasm, no gene assigned.
- Choline sulfate [extracellular space] ⇌ Choline sulfate [periplasm]. CHOLS LPAREN ex RPAREN, no gene assigned. MetaNetX MNXR96705.
- Chloramphenicol [periplasm] + H+ [periplasm] → Chloramphenicol [extracellular space] + H+ [cytosol]. Chloramphenicol transport via TolC system, encoded by MAJGOJGM_04247. MetaNetX MNXR96809.
- Coniferol [extracellular space] ⇌ Coniferol [periplasm]. Conyferyl alcohol transport via diffusion  extracellular to periplasm, no gene assigned. MetaNetX MNXR96848.
- Carbon monoxide [extracellular space] ⇌ Carbon monoxide [periplasm]. Co transport via diffusion (extracellular to periplasm), spontaneous (no gene). MetaNetX MNXR96863.
- Creatine cytosol [extracellular space] ⇌ Creatine cytosol [periplasm]. Creatine transport via diffusion  extracellular to periplasm, no gene assigned.
- D-Lysine [extracellular space] ⇌ D-Lysine [periplasm]. D lysine transport via diffusion  extracellular to periplasm, no gene assigned.
- Dimethyl sulfone [extracellular space] ⇌ Dimethyl sulfone [periplasm]. Dimethyl sulfone transport via diffusion  extracellular to periplasm, no gene assigned.
- D-Ornithine [extracellular space] ⇌ D-Ornithine [periplasm]. D ornithine transport via diffusion  extracellular to periplasm, no gene assigned.
- D Valine [extracellular space] ⇌ D Valine [periplasm]. D valine transport via diffusion  extracellular to periplasm, no gene assigned.
- Fe(III)dicitrate [extracellular space] + H+ [periplasm] → Fe(III)dicitrate [periplasm] + H+ [cytosol]. Ferric-dicitrate transport via ton system (extracellular), no gene assigned. MetaNetX MNXR99509.
- Fe-enterobactin [extracellular space] + H+ [periplasm] → Fe-enterobactin [periplasm] + H+ [cytosol]. Fe-enterobactin transport via ton system (extracellular), no gene assigned. MetaNetX MNXR99549.
- Generic ferrioxamine-Fe-III [extracellular space] + H+ [periplasm] → Generic ferrioxamine-Fe-III [periplasm] + H+ [cytosol]. Ferroxamine transport via ton system (extracellular), no gene assigned. MetaNetX MNXR143102.
- Ferulate [extracellular space] ⇌ Ferulate [periplasm]. Ferulate transport via diffusion  extracellular to periplasm, no gene assigned. MetaNetX MNXR99584.
- Glutarate [extracellular space] ⇌ Glutarate [periplasm]. Glutarate transport via diffusion  extracellular to periplasm, no gene assigned.
- L glycinylglutamine [extracellular space] ⇌ L glycinylglutamine [periplasm]. L Glycinylglutamine transport via diffusion  extracellular to periplasm, no gene assigned.
- L glycinylglutamate [extracellular space] ⇌ L glycinylglutamate [periplasm]. L Histidinylglycine transport via diffusion  extracellular to periplasm, no gene assigned.
- Glycylglycine [extracellular space] ⇌ Glycylglycine [periplasm]. L Glycinylglycine transport via diffusion  extracellular to periplasm, no gene assigned.
- L Glycinylmethionine [extracellular space] ⇌ L Glycinylmethionine [periplasm]. L Glycinylmethionine transport via diffusion  extracellular to periplasm, no gene assigned.
- Glycylphenylalanine [extracellular space] ⇌ Glycylphenylalanine [periplasm]. L GlyPhe transport via diffusion  extracellular to periplasm, no gene assigned.
- L glycinylserine [extracellular space] ⇌ L glycinylserine [periplasm]. L Glycinylserine transport via diffusion  extracellular to periplasm, no gene assigned.
- Guanine [extracellular space] ⇌ Guanine [periplasm]. Guanine transport via diffusion (extracellular to periplasm), no gene assigned. MetaNetX MNXR100465.
- 3 Hydroxy 4 acetylthiobutanoic acid [periplasm] ⇌ 3 Hydroxy 4 acetylthiobutanoic acid [extracellular space]. S 3 Hydroxyacetylthio acid transport diffusion C40  extracellularperiplasm, no gene assigned.
- Bicarbonate [extracellular space] ⇌ Bicarbonate [periplasm]. Bicarbonate transport via diffusion (extracellular to periplasm), no gene assigned. Rhea 28695, 28696; MetaNetX MNXR100484.
- L histidinylglycine [extracellular space] ⇌ L histidinylglycine [periplasm]. L Histidinylglycine transport via diffusion  extracellular to periplasm, no gene assigned.
- L histidinylhistidine [extracellular space] ⇌ L histidinylhistidine [periplasm]. L Histidinylhistidine transport via diffusion  extracellular to periplasm, no gene assigned.
- Heptanoate [extracellular space] → Heptanoate [periplasm]. Heptanoate transport via diffusion  extracellular to periplasm, no gene assigned.
- Indole 3 acetate [periplasm] ⇌ Indole 3 acetate [extracellular space]. Indole 3 acetate transport  exterior, no gene assigned.
- Inosine [extracellular space] ⇌ Inosine [periplasm]. Inosine transport via diffusion (extracellular to periplasm), no gene assigned. MetaNetX MNXR100849.
- L-Cysteate [extracellular space] ⇌ L-Cysteate [periplasm]. L-cysteate transport via ABC system  (extracellular to periplasm), no gene assigned. MetaNetX MNXR101035.
- Leucylleucine [extracellular space] ⇌ Leucylleucine [periplasm]. Leucylleucine transport via diffusion  extracellular to periplasm, no gene assigned.
- Linoleic acid (all cis C18:2) n-6 [extracellular space] → Linoleic acid (all cis C18:2) n-6 [periplasm]. Linoleic acid  n C182  transport periplasm, no gene assigned.
- Maltose [extracellular space] → Maltose [periplasm]. MaltoseMaltotriose transport via diffusion (extracellular to periplasm) irreversible, no gene assigned. Rhea 33171, 33172; MetaNetX MNXR101364.
- 5-Methylcytosine [extracellular space] ⇌ 5-Methylcytosine [periplasm]. Cytosine transport in via diffusion, no gene assigned.
- M-Xylene [extracellular space] ⇌ M-Xylene [periplasm]. M xylene  outer membrane porin transport, no gene assigned. MetaNetX MNXR101794.
- Nonanoate [extracellular space] → Nonanoate [periplasm]. Nonanoate transport via diffusion  extracellular to periplasm, no gene assigned.
- Pentanesulfonate [extracellular space] ⇌ Pentanesulfonate [periplasm]. Pentasulfonate transport via diffusion  extracellular to periplasm, no gene assigned. MetaNetX MNXR102485.
- 10 Phenyldecanoic acid [extracellular space] → 10 Phenyldecanoic acid [periplasm]. 1  Phenyldecanoic acid transport via diffusion  extracellular to periplasm, no gene assigned.
- 7 Phenylheptanoic acid [extracellular space] → 7 Phenylheptanoic acid [periplasm]. 7 Phenylheptanoic acid transport via diffusion  extracellular to periplasm, no gene assigned.
- 6 Phenylhexanoic acid [extracellular space] → 6 Phenylhexanoic acid [periplasm]. 6 Phenylhexanoic transport via diffusion  extracellular to periplasm, no gene assigned.
- 9 Phenylnonanoic acid [extracellular space] → 9 Phenylnonanoic acid [periplasm]. 9 Phenylnonanoic acid transport via diffusion  extracellular to periplasm, no gene assigned.
- 8 Phenyloctanoic acid [extracellular space] → 8 Phenyloctanoic acid [periplasm]. 8 Phenyloctanoic acid transport via diffusion  extracellular to periplasm, no gene assigned.
- 5 phenylvaleric acid [extracellular space] → 5 phenylvaleric acid [periplasm]. 5 Phenylvaleric acid transport via diffusion  extracellular to periplasm, no gene assigned.
- 1-Propanol [extracellular space] ⇌ 1-Propanol [periplasm]. Propanol transport via diffusion (extracellular to periplasm), no gene assigned. MetaNetX MNXR103125.
- Pentanoate [extracellular space] ⇌ Pentanoate [periplasm]. Pentanoate transport via diffusion (extracellular to periplasm), no gene assigned. MetaNetX MNXR103320.
- Petroselaidic acid [extracellular space] → Petroselaidic acid [periplasm]. 6E  Octadec 6 enoic acid transport via facilitated irreversible diffusion  extracellular to periplasm, no gene assigned.
- P-methyltoluene [extracellular space] ⇌ P-methyltoluene [periplasm]. P xylene  outer membrane porin transport, no gene assigned. MetaNetX MNXR103388.
- 3 hydroxy cis myristol 7 en [periplasm] ⇌ 3 hydroxy cis myristol 7 en [extracellular space]. R 3 Hydroxy acid transport diffusion C141  extracellularperiplasm, no gene assigned.
- 3 Hydroxyhexadecanoic acid [periplasm] ⇌ 3 Hydroxyhexadecanoic acid [extracellular space]. R 3 Hydroxy acid transport diffusion C160  extracellularperiplasm, no gene assigned.
- 3 Hydroxypentanoic acid [periplasm] ⇌ 3 Hydroxypentanoic acid [extracellular space]. R 3 Hydroxy acid transport diffusion C50  extracellular to periplasm, no gene assigned.
- 3 hydroxyheptanoic acid [periplasm] ⇌ 3 hydroxyheptanoic acid [extracellular space]. R 3 Hydroxy acid transport diffusion C70  extracellular to periplasm, no gene assigned.
- 3 Hydroxy 5 phenylpentanoic acic [periplasm] ⇌ 3 Hydroxy 5 phenylpentanoic acic [extracellular space]. R 3 Hydroxyphenyl acid transport diffusion C50  extracellularperiplasm, no gene assigned.
- 3 Hydroxy 6 phenylhexanoic acid [periplasm] ⇌ 3 Hydroxy 6 phenylhexanoic acid [extracellular space]. R 3 Hydroxyphenyl acid transport diffusion C60  extracellularperiplasm, no gene assigned.
- 3 Hydroxy 7 phenylheptanoic acid [periplasm] ⇌ 3 Hydroxy 7 phenylheptanoic acid [extracellular space]. R 3 Hydroxyphenyl acid transport diffusion C70  extracellularperiplasm, no gene assigned.
- 3 Hydroxy 8 phenyloctanoic acid [periplasm] ⇌ 3 Hydroxy 8 phenyloctanoic acid [extracellular space]. R 3 Hydroxyphenyl acid transport diffusion C80  extracellularperiplasm, no gene assigned.
- H+ [periplasm] + Salmochelin-S4-Fe-III [extracellular space] → H+ [cytosol] + Salmochelin-S4-Fe-III [periplasm]. Salmochelin S4 Fe III transport via ton system extracellular, no gene assigned. MetaNetX MNXR104258.
- 2 4 6 Trinitrotoluene [extracellular space] → 2 4 6 Trinitrotoluene [periplasm]. Trinitrotoluene transport via diffusion  extracellular to periplasm  irreversible, no gene assigned.
- H+ [periplasm] + Tetracycline [periplasm] → H+ [cytosol] + Tetracycline [extracellular space]. Tetracycline transport via TolC system, encoded by MAJGOJGM_04247. MetaNetX MNXR104977.
- Uridine [extracellular space] ⇌ Uridine [periplasm]. Uridine transport via diffusion (extracellular to periplasm), no gene assigned. MetaNetX MNXR105165.
- Vaccenic acid [extracellular space] → Vaccenic acid [periplasm]. Vacenic acid  transport via  extracellular to periplasm, no gene assigned.
- Vanillin [extracellular space] ⇌ Vanillin [periplasm]. Vanillin transport via diffusion  extracellular to periplasm, no gene assigned. MetaNetX MNXR105193.
- Vanillate [extracellular space] ⇌ Vanillate [periplasm]. Vanillate transport via diffusion  extracellular to periplasm, no gene assigned. MetaNetX MNXR105194.

Subsystem: Transport, Outer Membrane